One subsystem of AGORA2 Campylobacter jejuni subsp jejuni LMG 9872, a genome-scale metabolic model of Campylobacter jejuni subsp jejuni LMG 9872, version 2.01: 137 reactions and 32 genes.

reaction | equation | compartment | EC | gene rule | PMID
S-adenosylhomocysteine nucleosidase | S-Adenosyl-L-homocysteine + H2O → Adenine + S-Ribosyl-L-homocysteine | cytosol | 3.2.2.9 | - | -
14-methyl-hexa-decanoyl-ACP[acyl-carrier-protein] transferase | 14-methyl-hexa-decanoyl-ACP + CoA ⇌ acyl carrier protein + fa12coa,Anteiso-C17:0 CoA Anteisoheptadecanoyl-CoA | cytosol | 2.3.1.180 | CJE89_RS01900 or WP_002934150.1 | -
2-methylbutanoyl-CoA[acyl-carrier-protein] transferase | 2-methylbutanoyl-CoA(4-) + acyl carrier protein ⇌ 2-methylbutanoyl-ACP,2-methylbutyryl-ACP + CoA | cytosol | 2.3.1.180 | WP_002934150.1 or CJE89_RS01900 | -
12-methyl-tetra-decanoyl-ACP[acyl-carrier-protein] transferase | 12-methyl-tetra-decanoyl-ACP + CoA ⇌ acyl carrier protein + fa4coa,Anteiso-C15:0 CoA Anteisopentadecanoyl-CoA | cytosol | 2.3.1.180 | CJE89_RS01900 or WP_002934150.1 | -
2-methylpropionyl-CoA[acyl-carrier-protein] transferase | acyl carrier protein + isobutyryl-CoA(4-) ⇌ 2-methylpropionyl-ACP,isobutyryl-ACP + CoA | cytosol | 2.3.1.180 | WP_002934150.1 or CJE89_RS01900 | -
14-methyl-pentadecanoyl-ACP[acyl-carrier-protein] transferase | 14-methyl-pentadecanoyl-ACP + CoA ⇌ acyl carrier protein + fa6coa,Iso-C16:0 CoA Isohexadecanoyl-CoA | cytosol | 2.3.1.180 | CJE89_RS01900 or WP_002934150.1 | -
15-methyl-hexa-decanoyl-ACP[acyl-carrier-protein] transferase | 15-methyl-hexa-decanoyl-ACP + CoA ⇌ acyl carrier protein + fa11coa, Iso-C17:0 CoA Isoheptadecanoyl-CoA | cytosol | 2.3.1.180 | CJE89_RS01900 or WP_002934150.1 | -
13-methyl-tetra-decanoyl-ACP[acyl-carrier-protein] transferase | 13-methyl-tetra-decanoyl-ACP + CoA ⇌ acyl carrier protein + fa3coa,Iso-C15:0 CoA Isopentadecanoyl-CoA | cytosol | 2.3.1.180 | CJE89_RS01900 or WP_002934150.1 | -
12-methyl-tridecanoyl-ACP[acyl-carrier-protein] transferase | 12-methyl-tridecanoyl-ACP + CoA ⇌ acyl carrier protein + fa1coa,Iso-C14:0 CoA Isotetradecanoyl-CoA | cytosol | 2.3.1.180 | WP_002934150.1 or CJE89_RS01900 | -
3-methylbutanoyl-CoA[acyl-carrier-protein] transferase | acyl carrier protein + Isovaleryl-CoA ⇌ 3-methylbutanoyl-ACP,isovaleryl-ACP + CoA | cytosol | 2.3.1.180 | WP_002934150.1 or CJE89_RS01900 | -
Malonyl CoAacyl carrier protein S malonyltransferase | acyl carrier protein + Malonyl-CoA → CoA + Malonyl-[acyl-carrier protein] | cytosol | - | CJE89_RS01900 or WP_002934150.1 | -
hexadecanoyl-ACP[acyl-carrier-protein] transferase | CoA + Palmitoyl-ACP (n-C16:0ACP) ⇌ acyl carrier protein + Palmitoyl-CoA (n-C16:0CoA) | cytosol | 2.3.1.180 | CJE89_RS01900 or WP_002934150.1 | -
stearyl-ACP[acyl-carrier-protein] transferase | CoA + Octadecanoyl-ACP (n-C18:0ACP) ⇌ acyl carrier protein + Stearoyl-CoA (n-C18:0CoA) | cytosol | 2.3.1.180 | WP_002934150.1 or CJE89_RS01900 | -
tetradecanoyl-ACP[acyl-carrier-protein] transferase | CoA + Myristoyl-ACP (n-C14:0ACP) ⇌ acyl carrier protein + Tetradecanoyl-CoA (n-C14:0CoA) | cytosol | 2.3.1.180 | WP_002934150.1 or CJE89_RS01900 | -
myristoyl-1-acylglycerol-3-phosphate O-acyltransferase | 1-tetradecanoyl-sn-glycerol 3-phosphate + Tetradecanoyl-CoA (n-C14:0CoA) → CoA + 1,2-ditetradecanoyl-sn-glycerol 3-phosphate | cytosol | 2.3.1.51 | WP_002882469.1 or CJE89_RS04060 | -
CDP-diacylglycerol synthetase (n-C14:0) | CTP + H+ + 1,2-ditetradecanoyl-sn-glycerol 3-phosphate → CDP-1,2-ditetradecanoylglycerol + Diphosphate | cytosol | 2.7.7.41 | WP_002934389.1 or CJE89_RS00620 | -
Phosphatidylglycerol synthase (n-C14:0) | CDP-1,2-ditetradecanoylglycerol + Glycerol 3-phosphate → CMP + H+ + Phosphatidylglycerophosphate (ditetradecanoyl, n-C14:0) | cytosol | 2.7.8.5 | CJE89_RS05975 or WP_002870552.1 | -
phosphatidylglycerol phosphate phosphatase (n-C14:0) | H2O + Phosphatidylglycerophosphate (ditetradecanoyl, n-C14:0) → Phosphatidylglycerol (ditetradecanoyl, n-C14:0) + phosphate | cytosol | 3.1.3.27 | CJE89_RS06865 or WP_002862253.1 | -
Phosphatidylserine syntase (n-C14:0) | CDP-1,2-ditetradecanoylglycerol + L-serine → CMP + H+ + phosphatidylserine (ditetradecanoyl, n-C14:0) | cytosol | 2.7.8.8 | CJE89_RS06210 or WP_002932700.1 | -
Phosphatidylserine decarboxylase (n-C14:0) | H+ + phosphatidylserine (ditetradecanoyl, n-C14:0) → CO2 + phosphatidylethanolamine (ditetradecanoyl, n-C14:0) | cytosol | 4.1.1.65 | WP_004315517.1 or CJE89_RS04645 | -
stearoyl-1-acylglycerol-3-phosphate O-acyltransferase | 1-octadecanoyl-sn-glycerol 3-phosphate + Stearoyl-CoA (n-C18:0CoA) → CoA + 1,2-dioctadecanoyl-sn-glycerol 3-phosphate | cytosol | 2.3.1.51 | CJE89_RS04060 or WP_002882469.1 | -
CDP-diacylglycerol synthetase (n-C18:0) | CTP + H+ + 1,2-dioctadecanoyl-sn-glycerol 3-phosphate → CDP-1,2-dioctadecanoylglycerol + Diphosphate | cytosol | 2.7.7.41 | WP_002934389.1 or CJE89_RS00620 | -
Phosphatidylglycerol synthase (n-C18:0) | CDP-1,2-dioctadecanoylglycerol + Glycerol 3-phosphate → CMP + H+ + Phosphatidylglycerophosphate (dioctadecanoyl, n-C18:0) | cytosol | 2.7.8.5 | CJE89_RS05975 or WP_002870552.1 | -
phosphatidylglycerol phosphate phosphatase (n-C18:0) | H2O + Phosphatidylglycerophosphate (dioctadecanoyl, n-C18:0) → Phosphatidylglycerol (dioctadecanoyl, n-C18:0) + phosphate | cytosol | 3.1.3.27 | WP_002862253.1 or CJE89_RS06865 | -
stearoyl-cardiolipin synthase | 2 Phosphatidylglycerol (dioctadecanoyl, n-C18:0) ⇌ cardiolipin (tetraoctadecanoyl, n-C18:0) + Glycerol | cytosol | 2.7.8.- | - | -
anteisoheptadecanoyl-cardiolipin synthase | 2 Phosphatidylglycerol (14-methyl-hexadecanoyl, anteiso-C17) ⇌ cardiolipin (14-methyl-hexadecanoyl, anteiso-C17) + Glycerol | cytosol | 2.7.8.- | - | -
isoheptadecanoyl-cardiolipin synthase | 2 Phosphatidylglycerol (15-methyl-hexadecanoyl, iso-C17) ⇌ cardiolipin (15-methyl-hexadecanoyl, iso-C17) + Glycerol | cytosol | 2.7.8.- | - | -
Phosphatidylserine syntase (n-C18:0) | CDP-1,2-dioctadecanoylglycerol + L-serine → CMP + H+ + phosphatidylserine (dioctadecanoyl, n-C18:0) | cytosol | 2.7.8.8 | CJE89_RS06210 or WP_002932700.1 | -
Phosphatidylserine decarboxylase (n-C18:0) | H+ + phosphatidylserine (dioctadecanoyl, n-C18:0) → CO2 + phosphatidylethanolamine (dioctadecanoyl, n-C18:0) | cytosol | 4.1.1.65 | WP_004315517.1 or CJE89_RS04645 | -
palmitoyl-1-acylglycerol-3-phosphate O-acyltransferase | 1-hexadecanoyl-sn-glycerol 3-phosphate + Palmitoyl-CoA (n-C16:0CoA) → CoA + 1,2-dihexadecanoyl-sn-glycerol 3-phosphate | cytosol | 2.3.1.51 | CJE89_RS04060 or WP_002882469.1 | -
CDP-diacylglycerol synthetase (n-C16:0) | CTP + H+ + 1,2-dihexadecanoyl-sn-glycerol 3-phosphate → CDP-1,2-dihexadecanoylglycerol + Diphosphate | cytosol | 2.7.7.41 | CJE89_RS00620 or WP_002934389.1 | -
Phosphatidylglycerol synthase (n-C16:0) | CDP-1,2-dihexadecanoylglycerol + Glycerol 3-phosphate → CMP + H+ + Phosphatidylglycerophosphate (dihexadecanoyl, n-C16:0) | cytosol | 2.7.8.5 | WP_002870552.1 or CJE89_RS05975 | -
phosphatidylglycerol phosphate phosphatase (n-C16:0) | H2O + Phosphatidylglycerophosphate (dihexadecanoyl, n-C16:0) → Phosphatidylglycerol (dihexadecanoyl, n-C16:0) + phosphate | cytosol | 3.1.3.27 | CJE89_RS06865 or WP_002862253.1 | -
Phosphatidylserine syntase (n-C16:0) | CDP-1,2-dihexadecanoylglycerol + L-serine → CMP + H+ + phosphatidylserine (dihexadecanoyl, n-C16:0) | cytosol | 2.7.8.8 | WP_002932700.1 or CJE89_RS06210 | -
Phosphatidylserine decarboxylase (n-C16:0) | H+ + phosphatidylserine (dihexadecanoyl, n-C16:0) → CO2 + phosphatidylethanolamine (dihexadecanoyl, n-C16:0) | cytosol | 4.1.1.65 | WP_004315517.1 or CJE89_RS04645 | -
isotetradecanoyl-1-acylglycerol-3-phosphate O-acyltransferase | 1-isotetradecanoyl-sn-glycerol 3-phosphate (12-methyl-tridecanoyl, iso-C14) + fa1coa,Iso-C14:0 CoA Isotetradecanoyl-CoA → CoA + H+ + 1,2-diisotetradecanoyl-sn-glycerol 3-phosphate (12-methyl-tridecanoyl, iso-C14) | cytosol | 2.3.1.51 | WP_002882469.1 or CJE89_RS04060 | -
isotetradecanoyl-phosphatidate cytidylyltransferase | CTP + H+ + 1,2-diisotetradecanoyl-sn-glycerol 3-phosphate (12-methyl-tridecanoyl, iso-C14) → CDP-1,2-diisotetradecanoylglycerol (12-methyl-tridecanoyl, iso-C14) + Diphosphate | cytosol | 2.7.7.41 | WP_002934389.1 or CJE89_RS00620 | -
isotetradecanoyl-CDPdiacylglycerolsn-glycerol-3-phosphate 3-phosphatidyltransferase | CDP-1,2-diisotetradecanoylglycerol (12-methyl-tridecanoyl, iso-C14) + Glycerol 3-phosphate → CMP + H+ + Phosphatidylglycerophosphate (12-methyltridecanoyl, iso-C14) | cytosol | 2.7.8.5 | CJE89_RS05975 or WP_002870552.1 | -
isotetradecanoyl-Phosphatidylglycerophosphate phosphohydrolase | H2O + Phosphatidylglycerophosphate (12-methyltridecanoyl, iso-C14) → Phosphatidylglycerol (12-methyltridecanoyl, iso-C14) + phosphate | cytosol | 3.1.3.27 | CJE89_RS06865 or WP_002862253.1 | -
isotetradecanoyl-CDPdiacylglycerol-serine O-phosphatidyltransferase | CDP-1,2-diisotetradecanoylglycerol (12-methyl-tridecanoyl, iso-C14) + L-serine → CMP + H+ + Phosphatidylserine (12-methyl-tridecanoyl, iso-C14) | cytosol | 2.7.8.8 | WP_002932700.1 or CJE89_RS06210 | -
isotetradecanoyl-phosphatidylserine decarboxylase | H+ + Phosphatidylserine (12-methyl-tridecanoyl, iso-C14) → CO2 + Phosphatidylethanolamine (12-methyl-tridecanoyl, iso-C14) | cytosol | 4.1.1.65 | WP_004315517.1 or CJE89_RS04645 | -
isotetradecanoyl-glycerol-3-phosphate O-acyltransferase | Glycerol 3-phosphate + H+ + fa1coa,Iso-C14:0 CoA Isotetradecanoyl-CoA → 1-isotetradecanoyl-sn-glycerol 3-phosphate (12-methyl-tridecanoyl, iso-C14) + CoA | cytosol | 2.3.1.15 | WP_002921511.1 or (CJE89_RS02465 and CJE89_RS02330) | -
isopentadecanoyl-1-acylglycerol-3-phosphate O-acyltransferase | 1-isopentadecanoyl-sn-glycerol 3-phosphate (13-methyl-tetradecanoyl, iso-C15) + fa3coa,Iso-C15:0 CoA Isopentadecanoyl-CoA → CoA + H+ + 1,2-diisopentadecanoyl-sn-glycerol 3-phosphate (13-methyl-tetradecanoyl, iso-C15) | cytosol | 2.3.1.51 | CJE89_RS04060 or WP_002882469.1 | -
isopentadecanoyl-phosphatidate cytidylyltransferase | CTP + H+ + 1,2-diisopentadecanoyl-sn-glycerol 3-phosphate (13-methyl-tetradecanoyl, iso-C15) → CDP-1,2-diisopentadecanoylglycerol (13-methyl-tetradecanoyl, iso-C15) + Diphosphate | cytosol | 2.7.7.41 | WP_002934389.1 or CJE89_RS00620 | -
isopentadecanoyl-CDPdiacylglycerolsn-glycerol-3-phosphate 3-phosphatidyltransferase | CDP-1,2-diisopentadecanoylglycerol (13-methyl-tetradecanoyl, iso-C15) + Glycerol 3-phosphate → CMP + H+ + Phosphatidylglycerophosphate (13-methyltetradecanoyl, iso-C15) | cytosol | 2.7.8.5 | WP_002870552.1 or CJE89_RS05975 | -
isopentadecanoyl-Phosphatidylglycerophosphate phosphohydrolase | H2O + Phosphatidylglycerophosphate (13-methyltetradecanoyl, iso-C15) → Phosphatidylglycerol (13-methyltetradecanoyl, iso-C15) + phosphate | cytosol | 3.1.3.27 | CJE89_RS06865 or WP_002862253.1 | -
isopentadecanoyl-CDPdiacylglycerol-serine O-phosphatidyltransferase | CDP-1,2-diisopentadecanoylglycerol (13-methyl-tetradecanoyl, iso-C15) + L-serine → CMP + H+ + Phosphatidylserine (13-methyl-tetradecanoyl, iso-C15) | cytosol | 2.7.8.8 | CJE89_RS06210 or WP_002932700.1 | -
isopentadecanoyl-phosphatidylserine decarboxylase | H+ + Phosphatidylserine (13-methyl-tetradecanoyl, iso-C15) → CO2 + Phosphatidylethanolamine (13-methyl-tetradecanoyl, iso-C15) | cytosol | 4.1.1.65 | WP_004315517.1 or CJE89_RS04645 | -
isopentadecanoyl-glycerol-3-phosphate O-acyltransferase | Glycerol 3-phosphate + H+ + fa3coa,Iso-C15:0 CoA Isopentadecanoyl-CoA → 1-isopentadecanoyl-sn-glycerol 3-phosphate (13-methyl-tetradecanoyl, iso-C15) + CoA | cytosol | 2.3.1.15 | WP_002921511.1 or (CJE89_RS02465 and CJE89_RS02330) | -
isoheptadecanoyl-1-acylglycerol-3-phosphate O-acyltransferase | 1-isoheptadecanoyl-sn-glycerol 3-phosphate (15-methyl-hexadecanoyl, iso-C17) + fa11coa, Iso-C17:0 CoA Isoheptadecanoyl-CoA → CoA + 1,2-diisoheptadecanoyl-sn-glycerol 3-phosphate (15-methyl-hexadecanoyl, iso-C17) | cytosol | 2.3.1.51 | CJE89_RS04060 or WP_002882469.1 | -
isoheptadecanoyl-phosphatidate cytidylyltransferase | CTP + H+ + 1,2-diisoheptadecanoyl-sn-glycerol 3-phosphate (15-methyl-hexadecanoyl, iso-C17) → CDP-1,2-diisoheptadecanoylglycerol (15-methyl-hexadecanoyl, iso-C17) + Diphosphate | cytosol | 2.7.7.41 | WP_002934389.1 or CJE89_RS00620 | -
isoheptadecanoyl-CDPdiacylglycerolsn-glycerol-3-phosphate 3-phosphatidyltransferase | CDP-1,2-diisoheptadecanoylglycerol (15-methyl-hexadecanoyl, iso-C17) + Glycerol 3-phosphate → CMP + H+ + Phosphatidylglycerophosphate (15-methyl-hexadecanoyl, iso-C17) | cytosol | 2.7.8.5 | WP_002870552.1 or CJE89_RS05975 | -
isoheptadecanoyl-Phosphatidylglycerophosphate phosphohydrolase | H2O + Phosphatidylglycerophosphate (15-methyl-hexadecanoyl, iso-C17) → Phosphatidylglycerol (15-methyl-hexadecanoyl, iso-C17) + phosphate | cytosol | 3.1.3.27 | CJE89_RS06865 or WP_002862253.1 | -
isoheptadecanoyl-CDPdiacylglycerol-serine O-phosphatidyltransferase | CDP-1,2-diisoheptadecanoylglycerol (15-methyl-hexadecanoyl, iso-C17) + L-serine → CMP + H+ + Phosphatidylserine (15-methyl-hexadecanoyl, iso-C17) | cytosol | 2.7.8.8 | CJE89_RS06210 or WP_002932700.1 | -
isoheptadecanoyl-phosphatidylserine decarboxylase | H+ + Phosphatidylserine (15-methyl-hexadecanoyl, iso-C17) → CO2 + Phosphatidylethanolamine (15-methyl-hexadecanoyl, iso-C17) | cytosol | 4.1.1.65 | WP_004315517.1 or CJE89_RS04645 | -
isoheptadecanoyl-glycerol-3-phosphate O-acyltransferase | Glycerol 3-phosphate + fa11coa, Iso-C17:0 CoA Isoheptadecanoyl-CoA → 1-isoheptadecanoyl-sn-glycerol 3-phosphate (15-methyl-hexadecanoyl, iso-C17) + CoA | cytosol | 2.3.1.15 | WP_002921511.1 or (CJE89_RS02465 and CJE89_RS02330) | -
isohexadecanoyl-1-acylglycerol-3-phosphate O-acyltransferase | 1-isohexadecanoyl-sn-glycerol 3-phosphate (14-methyl-pentadecanoyl, iso-C16) + fa6coa,Iso-C16:0 CoA Isohexadecanoyl-CoA → CoA + H+ + 1,2-diisohexadecanoyl-sn-glycerol 3-phosphate (14-methyl-pentadecanoyl, iso-C16) | cytosol | 2.3.1.51 | CJE89_RS04060 or WP_002882469.1 | -
isohexadecanoyl-phosphatidate cytidylyltransferase | CTP + H+ + 1,2-diisohexadecanoyl-sn-glycerol 3-phosphate (14-methyl-pentadecanoyl, iso-C16) → CDP-1,2-diisohexadecanoylglycerol (14-methyl-pentadecanoyl, iso-C16) + Diphosphate | cytosol | 2.7.7.41 | CJE89_RS00620 or WP_002934389.1 | -
isohexadecanoyl-CDPdiacylglycerolsn-glycerol-3-phosphate 3-phosphatidyltransferase | CDP-1,2-diisohexadecanoylglycerol (14-methyl-pentadecanoyl, iso-C16) + Glycerol 3-phosphate → CMP + H+ + Phosphatidylglycerophosphate (14-methylpentadecanoyl, iso-C16) | cytosol | 2.7.8.5 | WP_002870552.1 or CJE89_RS05975 | -
isohexadecanoyl-Phosphatidylglycerophosphate phosphohydrolase | H2O + Phosphatidylglycerophosphate (14-methylpentadecanoyl, iso-C16) → Phosphatidylglycerol (14-methylpentadecanoyl, iso-C16) + phosphate | cytosol | 3.1.3.27 | CJE89_RS06865 or WP_002862253.1 | -
isohexadecanoyl-CDPdiacylglycerol-serine O-phosphatidyltransferase | CDP-1,2-diisohexadecanoylglycerol (14-methyl-pentadecanoyl, iso-C16) + L-serine → CMP + H+ + Phosphatidylserine (14-methyl-pentadecanoyl, iso-C16) | cytosol | 2.7.8.8 | WP_002932700.1 or CJE89_RS06210 | -
isohexadecanoyl-phosphatidylserine decarboxylase | H+ + Phosphatidylserine (14-methyl-pentadecanoyl, iso-C16) → CO2 + Phosphatidylethanolamine (14-methyl-pentadecanoyl, iso-C16) | cytosol | 4.1.1.65 | CJE89_RS04645 or WP_004315517.1 | -
isohexadecanoyl-glycerol-3-phosphate O-acyltransferase | Glycerol 3-phosphate + H+ + fa6coa,Iso-C16:0 CoA Isohexadecanoyl-CoA → 1-isohexadecanoyl-sn-glycerol 3-phosphate (14-methyl-pentadecanoyl, iso-C16) + CoA | cytosol | 2.3.1.15 | WP_002921511.1 or (CJE89_RS02465 and CJE89_RS02330) | -
anteisopentadecanoyl-1-acylglycerol-3-phosphate O-acyltransferase | 1-anteisopentadecanoyl-sn-glycerol 3-phosphate (12-methyl-tetradecanoyl, anteiso-C15) + fa4coa,Anteiso-C15:0 CoA Anteisopentadecanoyl-CoA → CoA + H+ + 1,2-dianteisopentadecanoyl-sn-glycerol 3-phosphate (12-methyl-tetradecanoyl, anteiso-C15) | cytosol | 2.3.1.51 | WP_002882469.1 or CJE89_RS04060 | -
anteisopentadecanoyl-phosphatidate cytidylyltransferase | CTP + H+ + 1,2-dianteisopentadecanoyl-sn-glycerol 3-phosphate (12-methyl-tetradecanoyl, anteiso-C15) → CDP-1,2-dianteisopentadecanoylglycerol (12-methyl-tetradecanoyl, anteiso-C15) + Diphosphate | cytosol | 2.7.7.41 | WP_002934389.1 or CJE89_RS00620 | -
anteisopentadecanoyl-CDPdiacylglycerolsn-glycerol-3-phosphate 3-phosphatidyltransferase | CDP-1,2-dianteisopentadecanoylglycerol (12-methyl-tetradecanoyl, anteiso-C15) + Glycerol 3-phosphate → CMP + H+ + Phosphatidylglycerophosphate (12-methyl-tetradecanoyl, anteiso-C15) | cytosol | 2.7.8.5 | WP_002870552.1 or CJE89_RS05975 | -
anteisopentadecanoyl-Phosphatidylglycerophosphate phosphohydrolase | H2O + Phosphatidylglycerophosphate (12-methyl-tetradecanoyl, anteiso-C15) → Phosphatidylglycerol (12-methyl-tetradecanoyl, anteiso-C15) + phosphate | cytosol | 3.1.3.27 | WP_002862253.1 or CJE89_RS06865 | -
anteisopentadecanoyl-CDPdiacylglycerol-serine O-phosphatidyltransferase | CDP-1,2-dianteisopentadecanoylglycerol (12-methyl-tetradecanoyl, anteiso-C15) + L-serine → CMP + H+ + Phosphatidylserine (12-methyl-tetradecanoyl, anteiso-C15) | cytosol | 2.7.8.8 | WP_002932700.1 or CJE89_RS06210 | -
anteisopentadecanoyl-phosphatidylserine decarboxylase | H+ + Phosphatidylserine (12-methyl-tetradecanoyl, anteiso-C15) → CO2 + Phosphatidylethanolamine (12-methyl-tetradecanoyl, anteiso-C15) | cytosol | 4.1.1.65 | WP_004315517.1 or CJE89_RS04645 | -
anteisopentadecanoyl-glycerol-3-phosphate O-acyltransferase | fa4coa,Anteiso-C15:0 CoA Anteisopentadecanoyl-CoA + Glycerol 3-phosphate + H+ → 1-anteisopentadecanoyl-sn-glycerol 3-phosphate (12-methyl-tetradecanoyl, anteiso-C15) + CoA | cytosol | 2.3.1.15 | WP_002921511.1 or (CJE89_RS02330 and CJE89_RS02465) | -
anteisoheptadecanoyl-1-acylglycerol-3-phosphate O-acyltransferase | 1-anteisoheptadecanoyl-sn-glycerol 3-phosphate (14-methyl-hexadecanoyl, anteiso-C17) + fa12coa,Anteiso-C17:0 CoA Anteisoheptadecanoyl-CoA → CoA + 1,2-dianteisoheptadecanoyl-sn-glycerol 3-phosphate (14-methyl-hexadecanoyl, anteiso-C17) | cytosol | 2.3.1.51 | CJE89_RS04060 or WP_002882469.1 | -
anteisoheptadecanoyl-phosphatidate cytidylyltransferase | CTP + H+ + 1,2-dianteisoheptadecanoyl-sn-glycerol 3-phosphate (14-methyl-hexadecanoyl, anteiso-C17) → CDP-1,2-dianteisoheptadecanoylglycerol (14-methyl-hexadecanoyl, anteiso-C17) + Diphosphate | cytosol | 2.7.7.41 | CJE89_RS00620 or WP_002934389.1 | -
anteisoheptadecanoyl-CDPdiacylglycerolsn-glycerol-3-phosphate 3-phosphatidyltransferase | CDP-1,2-dianteisoheptadecanoylglycerol (14-methyl-hexadecanoyl, anteiso-C17) + Glycerol 3-phosphate → CMP + H+ + Phosphatidylglycerophosphate (14-methyl-hexadecanoyl, anteiso-C17) | cytosol | 2.7.8.5 | CJE89_RS05975 or WP_002870552.1 | -
anteisoheptadecanoyl-Phosphatidylglycerophosphate phosphohydrolase | H2O + Phosphatidylglycerophosphate (14-methyl-hexadecanoyl, anteiso-C17) → Phosphatidylglycerol (14-methyl-hexadecanoyl, anteiso-C17) + phosphate | cytosol | 3.1.3.27 | CJE89_RS06865 or WP_002862253.1 | -
anteisoheptadecanoyl-CDPdiacylglycerol-serine O-phosphatidyltransferase | CDP-1,2-dianteisoheptadecanoylglycerol (14-methyl-hexadecanoyl, anteiso-C17) + L-serine → CMP + H+ + Phosphatidylserine (14-methyl-hexadecanoyl, anteiso-C17) | cytosol | 2.7.8.8 | CJE89_RS06210 or WP_002932700.1 | -
anteisoheptadecanoyl-phosphatidylserine decarboxylase | H+ + Phosphatidylserine (14-methyl-hexadecanoyl, anteiso-C17) → CO2 + Phosphatidylethanolamine (14-methyl-hexadecanoyl, anteiso-C17) | cytosol | 4.1.1.65 | CJE89_RS04645 or WP_004315517.1 | -
anteisoheptadecanoyl-glycerol-3-phosphate O-acyltransferase | fa12coa,Anteiso-C17:0 CoA Anteisoheptadecanoyl-CoA + Glycerol 3-phosphate → 1-anteisoheptadecanoyl-sn-glycerol 3-phosphate (14-methyl-hexadecanoyl, anteiso-C17) + CoA | cytosol | 2.3.1.15 | WP_002921511.1 or (CJE89_RS02330 and CJE89_RS02465) | -
N-Acyl-L-amino-acid amidohydrolase | N-Acyl-L-amino acid + H2O ⇌ R total + H+ + L-2-Amino acid | cytosol | - | WP_002932802.1 | -
6-carboxyhexanoate-CoA ligase | ATP + CoA + Pimelate → AMP + Pimeloyl-CoA + Diphosphate | cytosol | 6.2.1.14 | - | -
Choline dehydrogenase (NADP) | Choline + NADP+ ⇌ betaine aldehyde + H+ + NADPH | cytosol | - | CJE89_RS06435 | -
diacylglycerol kinase (n-C12:0) | 1,2-Diacyl-sn-glycerol (didodecanoyl, n-C12:0) + ATP → ADP + H+ + 1,2-didodecanoyl-sn-glycerol 3-phosphate | cytosol | 2.7.1.107 | CJE89_RS02720 or WP_002933902.1 | -
CDP-diacylglycerol synthetase (n-C12:0) | CTP + H+ + 1,2-didodecanoyl-sn-glycerol 3-phosphate → CDP-1,2-didodecanoylglycerol + Diphosphate | cytosol | 2.7.7.41 | WP_002934389.1 or CJE89_RS00620 | -
Phosphatidylglycerol synthase (n-C12:0) | CDP-1,2-didodecanoylglycerol + Glycerol 3-phosphate → CMP + H+ + Phosphatidylglycerophosphate (didodecanoyl, n-C12:0) | cytosol | 2.7.8.5 | WP_002870552.1 or CJE89_RS05975 | -
phosphatidylglycerol phosphate phosphatase (n-C14:0) | H2O + Phosphatidylglycerophosphate (didodecanoyl, n-C12:0) → Phosphatidylglycerol (didodecanoyl, n-C12:0) + phosphate | cytosol | 3.1.3.27 | WP_002862253.1 or CJE89_RS06865 | -
Phosphatidylserine syntase (n-C12:0) | CDP-1,2-didodecanoylglycerol + L-serine → CMP + H+ + phosphatidylserine (didodecanoyl, n-C12:0) | cytosol | 2.7.8.8 | WP_002932700.1 or CJE89_RS06210 | -
Phosphatidylserine decarboxylase (n-C12:0) | H+ + phosphatidylserine (didodecanoyl, n-C12:0) → CO2 + phosphatidylethanolamine (didodecanoyl, n-C12:0) | cytosol | 4.1.1.65 | WP_004315517.1 or CJE89_RS04645 | -
diacylglycerol kinase (n-C14:0) | 1,2-Diacyl-sn-glycerol (ditetradecanoyl, n-C14:0) + ATP → ADP + H+ + 1,2-ditetradecanoyl-sn-glycerol 3-phosphate | cytosol | 2.7.1.107 | CJE89_RS02720 or WP_002933902.1 | -
diacylglycerol kinase (n-C14:1) | 1,2-Diacyl-sn-glycerol (ditetradec-7-enoyl, n-C14:1) + ATP → ADP + H+ + 1,2-ditetradec-7-enoyl-sn-glycerol 3-phosphate | cytosol | 2.7.1.107 | WP_002933902.1 or CJE89_RS02720 | -
CDP-diacylglycerol synthetase (n-C14:1) | CTP + H+ + 1,2-ditetradec-7-enoyl-sn-glycerol 3-phosphate → CDP-1,2-ditetradec-7-enoylglycerol + Diphosphate | cytosol | 2.7.7.41 | CJE89_RS00620 or WP_002934389.1 | -
Phosphatidylglycerol synthase (n-C14:1) | CDP-1,2-ditetradec-7-enoylglycerol + Glycerol 3-phosphate → CMP + H+ + Phosphatidylglycerophosphate (ditetradec-7-enoyl, n-C14:1) | cytosol | 2.7.8.5 | WP_002870552.1 or CJE89_RS05975 | -
phosphatidylglycerol phosphate phosphatase (n-C14:1) | H2O + Phosphatidylglycerophosphate (ditetradec-7-enoyl, n-C14:1) → Phosphatidylglycerol (ditetradec-7-enoyl, n-C14:1) + phosphate | cytosol | 3.1.3.27 | CJE89_RS06865 or WP_002862253.1 | -
Phosphatidylserine syntase (n-C14:1) | CDP-1,2-ditetradec-7-enoylglycerol + L-serine → CMP + H+ + phosphatidylserine (ditetradec-7-enoyl, n-C14:1) | cytosol | 2.7.8.8 | WP_002932700.1 or CJE89_RS06210 | -
Phosphatidylserine decarboxylase (n-C14:1) | H+ + phosphatidylserine (ditetradec-7-enoyl, n-C14:1) → CO2 + phosphatidylethanolamine (ditetradec-7-enoyl, n-C14:1) | cytosol | 4.1.1.65 | WP_004315517.1 or CJE89_RS04645 | -
diacylglycerol kinase (n-C16:0) | 1,2-Diacyl-sn-glycerol (dihexadecanoyl, n-C16:0) + ATP → ADP + H+ + 1,2-dihexadecanoyl-sn-glycerol 3-phosphate | cytosol | 2.7.1.107 | CJE89_RS02720 or WP_002933902.1 | -
diacylglycerol kinase (n-C16:1) | 1,2-Diacyl-sn-glycerol (dihexadec-9-enoyl, n-C16:1) + ATP → ADP + H+ + 1,2-dihexadec-9-enoyl-sn-glycerol 3-phosphate | cytosol | 2.7.1.107 | WP_002933902.1 or CJE89_RS02720 | -
CDP-diacylglycerol synthetase (n-C16:1) | CTP + H+ + 1,2-dihexadec-9-enoyl-sn-glycerol 3-phosphate → CDP-1,2-dihexadec-9-enoylglycerol + Diphosphate | cytosol | 2.7.7.41 | WP_002934389.1 or CJE89_RS00620 | -
Phosphatidylglycerol synthase (n-C16:1) | CDP-1,2-dihexadec-9-enoylglycerol + Glycerol 3-phosphate → CMP + H+ + Phosphatidylglycerophosphate (dihexadec-9-enoyl, n-C16:1) | cytosol | 2.7.8.5 | CJE89_RS05975 or WP_002870552.1 | -
phosphatidylglycerol phosphate phosphatase (n-C16:1) | H2O + Phosphatidylglycerophosphate (dihexadec-9-enoyl, n-C16:1) → Phosphatidylglycerol (dihexadec-9-enoyl, n-C16:1) + phosphate | cytosol | 3.1.3.27 | CJE89_RS06865 or WP_002862253.1 | -
Phosphatidylserine syntase (n-C16:1) | CDP-1,2-dihexadec-9-enoylglycerol + L-serine → CMP + H+ + phosphatidylserine (dihexadec-9-enoyl, n-C16:1) | cytosol | 2.7.8.8 | CJE89_RS06210 or WP_002932700.1 | -
Phosphatidylserine decarboxylase (n-C16:1) | H+ + phosphatidylserine (dihexadec-9-enoyl, n-C16:1) → CO2 + phosphatidylethanolamine (dihexadec-9enoyl, n-C16:1) | cytosol | 4.1.1.65 | WP_004315517.1 or CJE89_RS04645 | -
diacylglycerol kinase (n-C18:0) | 1,2-Diacyl-sn-glycerol (dioctadecanoyl, n-C18:0) + ATP → ADP + H+ + 1,2-dioctadecanoyl-sn-glycerol 3-phosphate | cytosol | 2.7.1.107 | WP_002933902.1 or CJE89_RS02720 | -
diacylglycerol kinase (n-C18:1) | 1,2-Diacyl-sn-glycerol (dioctadec-11-enoyl, n-C18:1) + ATP → ADP + H+ + 1,2-dioctadec-11-enoyl-sn-glycerol 3-phosphate | cytosol | 2.7.1.107 | CJE89_RS02720 or WP_002933902.1 | -
CDP-diacylglycerol synthetase (n-C18:1) | CTP + H+ + 1,2-dioctadec-11-enoyl-sn-glycerol 3-phosphate → CDP-1,2-dioctadec-11-enoylglycerol + Diphosphate | cytosol | 2.7.7.41 | WP_002934389.1 or CJE89_RS00620 | -
Phosphatidylglycerol synthase (n-C18:1) | CDP-1,2-dioctadec-11-enoylglycerol + Glycerol 3-phosphate → CMP + H+ + Phosphatidylglycerophosphate (dioctadec-11-enoyl, n-C18:1) | cytosol | 2.7.8.5 | CJE89_RS05975 or WP_002870552.1 | -
phosphatidylglycerol phosphate phosphatase (n-C18:1) | H2O + Phosphatidylglycerophosphate (dioctadec-11-enoyl, n-C18:1) → Phosphatidylglycerol (dioctadec-11-enoyl, n-C18:1) + phosphate | cytosol | 3.1.3.27 | CJE89_RS06865 or WP_002862253.1 | -
Phosphatidylserine syntase (n-C18:1) | CDP-1,2-dioctadec-11-enoylglycerol + L-serine → CMP + H+ + phosphatidylserine (dioctadec-11-enoyl, n-C18:1) | cytosol | 2.7.8.8 | WP_002932700.1 or CJE89_RS06210 | -
Phosphatidylserine decarboxylase (n-C18:1) | H+ + phosphatidylserine (dioctadec-11-enoyl, n-C18:1) → CO2 + phosphatidylethanolamine (dioctadec-11-enoyl, n-C18:1) | cytosol | 4.1.1.65 | WP_004315517.1 or CJE89_RS04645 | -
Ethanolamine-Phosphate Cytidylyltransferase | (2-Aminoethyl)phosphonate + CTP + H+ → CMP-2-aminoethylphosphonate + Diphosphate | cytosol | 2.7.7.14 | CJE89_RS06545 | -
glycerol-3-phosphate acyltransferase (C12:0) | Dodecanoyl-ACP (n-C12:0ACP) + Glycerol 3-phosphate → 1-acyl-sn-glycerol 3-phosphate(2-) + acyl carrier protein | cytosol | 2.3.1.15 | WP_002921511.1 or (CJE89_RS02330 and CJE89_RS02465) | -
1-tetradecanoyl-sn-glycerol 3-phosphate O-acyltransferase (n-C12:0) | 1-acyl-sn-glycerol 3-phosphate(2-) + Dodecanoyl-ACP (n-C12:0ACP) → acyl carrier protein + 1,2-didodecanoyl-sn-glycerol 3-phosphate | cytosol | 2.3.1.51 | CJE89_RS04060 or WP_002882469.1 | -
glycerol-3-phosphate acyltransferase (C14:0) | Glycerol 3-phosphate + Myristoyl-ACP (n-C14:0ACP) → 1-tetradecanoyl-sn-glycerol 3-phosphate + acyl carrier protein | cytosol | 2.3.1.15 | WP_002921511.1 or (CJE89_RS02330 and CJE89_RS02465) | -
1-tetradecanoyl-sn-glycerol 3-phosphate O-acyltransferase (n-C14:0) | 1-tetradecanoyl-sn-glycerol 3-phosphate + Myristoyl-ACP (n-C14:0ACP) → acyl carrier protein + 1,2-ditetradecanoyl-sn-glycerol 3-phosphate | cytosol | 2.3.1.51 | CJE89_RS04060 or WP_002882469.1 | -
glycerol-3-phosphate acyltransferase (C14:1) | Glycerol 3-phosphate + cis-tetradec-7-enoyl-[acyl-carrier protein] (n-C14:1) → 1-tetradec-7-enoyl-sn-glycerol 3-phosphate + acyl carrier protein | cytosol | 2.3.1.15 | WP_002921511.1 or (CJE89_RS02465 and CJE89_RS02330) | -
1-tetradec-7-enoyl-sn-glycerol 3-phosphate O-acyltransferase (n-C14:1) | 1-tetradec-7-enoyl-sn-glycerol 3-phosphate + cis-tetradec-7-enoyl-[acyl-carrier protein] (n-C14:1) → acyl carrier protein + 1,2-ditetradec-7-enoyl-sn-glycerol 3-phosphate | cytosol | 2.3.1.51 | CJE89_RS04060 or WP_002882469.1 | -
glycerol-3-phosphate acyltransferase (C16:0) | Glycerol 3-phosphate + Palmitoyl-ACP (n-C16:0ACP) → 1-hexadecanoyl-sn-glycerol 3-phosphate + acyl carrier protein | cytosol | 2.3.1.15 | WP_002921511.1 or (CJE89_RS02330 and CJE89_RS02465) | -
1-hexadecanoyl-sn-glycerol 3-phosphate O-acyltransferase (n-C16:0) | 1-hexadecanoyl-sn-glycerol 3-phosphate + Palmitoyl-ACP (n-C16:0ACP) → acyl carrier protein + 1,2-dihexadecanoyl-sn-glycerol 3-phosphate | cytosol | 2.3.1.51 | CJE89_RS04060 or WP_002882469.1 | -
glycerol-3-phosphate acyltransferase (C16:1) | Glycerol 3-phosphate + cis-hexadec-9-enoyl-[acyl-carrier protein] (n-C16:1) → 1-hexadec-9-enoyl-sn-glycerol 3-phosphate + acyl carrier protein | cytosol | 2.3.1.15 | WP_002921511.1 or (CJE89_RS02465 and CJE89_RS02330) | -
1-hexadec-7-enoyl-sn-glycerol 3-phosphate O-acyltransferase (n-C16:1) | 1-hexadec-9-enoyl-sn-glycerol 3-phosphate + cis-hexadec-9-enoyl-[acyl-carrier protein] (n-C16:1) → acyl carrier protein + 1,2-dihexadec-9-enoyl-sn-glycerol 3-phosphate | cytosol | 2.3.1.51 | WP_002882469.1 or CJE89_RS04060 | -
glycerol-3-phosphate acyltransferase (C18:0) | Glycerol 3-phosphate + Octadecanoyl-ACP (n-C18:0ACP) → 1-octadecanoyl-sn-glycerol 3-phosphate + acyl carrier protein | cytosol | 2.3.1.15 | WP_002921511.1 or (CJE89_RS02330 and CJE89_RS02465) | -
1-octadecanoyl-sn-glycerol 3-phosphate O-acyltransferase (n-C18:0) | 1-octadecanoyl-sn-glycerol 3-phosphate + Octadecanoyl-ACP (n-C18:0ACP) → acyl carrier protein + 1,2-dioctadecanoyl-sn-glycerol 3-phosphate | cytosol | 2.3.1.51 | WP_002882469.1 or CJE89_RS04060 | -
glycerol-3-phosphate acyltransferase (C18:1) | Glycerol 3-phosphate + cis-octadec-11-enoyl-[acyl-carrier protein] (n-C18:1) → 1-octadec-11-enoyl-sn-glycerol 3-phosphate + acyl carrier protein | cytosol | 2.3.1.15 | WP_002921511.1 or (CJE89_RS02330 and CJE89_RS02465) | -
1-octadec-7-enoyl-sn-glycerol 3-phosphate O-acyltransferase (n-C18:1) | 1-octadec-11-enoyl-sn-glycerol 3-phosphate + cis-octadec-11-enoyl-[acyl-carrier protein] (n-C18:1) → acyl carrier protein + 1,2-dioctadec-11-enoyl-sn-glycerol 3-phosphate | cytosol | 2.3.1.51 | WP_002882469.1 or CJE89_RS04060 | -
Glycerol-3-Phosphate Dehydrogenase (NAD) | Glycerol 3-phosphate + NAD+ ⇌ Dihydroxyacetone phosphate + H+ + NADH | cytosol | 1.1.1.94 | CJE89_RS02835 or CJE89_RS02835 | -
glycerol-3-phosphate dehydrogenase (NADP) | Glycerol 3-phosphate + NADP+ → Dihydroxyacetone phosphate + H+ + NADPH | cytosol | 1.1.1.94 | CJE89_RS02835 or CJE89_RS02835 | -
glycerol-3-phosphate dehydrogenase (ubiquinone-8) | Glycerol 3-phosphate + Ubiquinone-8 → Dihydroxyacetone phosphate + Ubiquinol-8 | cytosol | 1.1.99.5 | WP_002933851.1 | -
glycerol 3 phosphate dehydrogenase FAD irreversible | FAD + Glycerol 3-phosphate → Dihydroxyacetone phosphate + FADH2 | cytosol | - | WP_002933851.1 | -
Phosphatidylcholine:Sterol O-Acyltransferase | cholesterol + Phosphatidylcholine → lysophosphatidylcholine + cholesterol ester | cytosol | 2.3.1.43 | CJE89_RS02215 or WP_002934072.1 | -
Lysolecithin 2,3-acylmutase | 2-Acyl-Sn-Glycero-3-Phosphocholine ⇌ lysophosphatidylcholine | cytosol | - | CJE89_RS02475 or WP_002934001.1 or CJE89_RS06560 | -
anteisoheptadecanoyl-Diacylglycerol kinase | 1,2-Dianteisoheptadecanoyl-sn-glycerol + ATP → ADP + H+ + 1,2-dianteisoheptadecanoyl-sn-glycerol 3-phosphate (14-methyl-hexadecanoyl, anteiso-C17) | cytosol | 2.7.1.107 | CJE89_RS02720 or WP_002933902.1 | -
anteisopentadecanoyl-Diacylglycerol kinase | 1,2-Dianteisopentadecanoyl-sn-glycerol + ATP → ADP + H+ + 1,2-dianteisopentadecanoyl-sn-glycerol 3-phosphate (12-methyl-tetradecanoyl, anteiso-C15) | cytosol | 2.7.1.107 | WP_002933902.1 or CJE89_RS02720 | -
isoheptadecanoyl-Diacylglycerol kinase | 1,2-Diisoheptadecanoyl-sn-glycerol + ATP → ADP + H+ + 1,2-diisoheptadecanoyl-sn-glycerol 3-phosphate (15-methyl-hexadecanoyl, iso-C17) | cytosol | 2.7.1.107 | CJE89_RS02720 or WP_002933902.1 | -
isohexadecanoyl-Diacylglycerol kinase | 1,2-Diisohexadecanoyl-sn-glycerol + ATP → ADP + H+ + 1,2-diisohexadecanoyl-sn-glycerol 3-phosphate (14-methyl-pentadecanoyl, iso-C16) | cytosol | 2.7.1.107 | WP_002933902.1 or CJE89_RS02720 | -
isopentadecanoyl-Diacylglycerol kinase | 1,2-Diisopentadecanoyl-sn-glycerol + ATP → ADP + H+ + 1,2-diisopentadecanoyl-sn-glycerol 3-phosphate (13-methyl-tetradecanoyl, iso-C15) | cytosol | 2.7.1.107 | WP_002933902.1 or CJE89_RS02720 | -
isotetradecanoyl-Diacylglycerol kinase | 1,2-Diisotetradecanoyl-sn-glycerol + ATP → ADP + H+ + 1,2-diisotetradecanoyl-sn-glycerol 3-phosphate (12-methyl-tridecanoyl, iso-C14) | cytosol | 2.7.1.107 | CJE89_RS02720 or WP_002933902.1 | -
CTP:N-methylethanolamine-phosphate cytidylyltransferase | N-methylethanolaminium phosphate(1-) + CTP + H+ ⇌ CDP-N-methylethanolamine + Diphosphate | cytosol | - | CJE89_RS06880 | -
Phosphoethanolamine Cytidyltransferase | CTP + O-phosphonatoethanaminium(1-) + H+ → CDP-ethanolamine(1-) + Diphosphate | cytosol | 2.7.7.14 | CJE89_RS06545 | -
Alkyl Acylglycerol Phosphoethanolamine Transferase | 1-alkyl 2-acylglycerol + CDP-ethanolamine(1-) + H+ → 1-alkyl 2-acylglycerol 3-phosphoethanolamine + CMP + H2O | cytosol | - | WP_002859004.1 or CJE89_RS04995 | -

Subsystem: Glycerophospholipid metabolism